One subsystem of Arthrobacter_CORRECTED (javiersolerasanchez/TFG_MicrobialCommunity), a genome-scale metabolic model of an organism or community that the file does not name: 19 reactions and 16 genes.
The model file names no subsystems; reactions are grouped by the subsystem or pathway that their identifiers have in BiGG, VMH, KEGG or MetaCyc, so a group may be only a fragment of its pathway.

- H2O + NAD + 5-Carboxymethyl-2-hydroxymuconic semialdehyde <-> NADH + 2 H+ + 5-Carboxymethyl-2-hydroxymuconate in the cytosol_0. 5-carboxymethyl-2-hydroxymuconic-semialdehyde:NAD+ oxidoreductase (EC 1.1.1.312, 1.2.1.45, 1.2.1.60), encoded by kb|g.684.peg.4696 or kb|g.684.peg.3441.
- 5-Carboxymethyl-2-hydroxymuconate <-> 5-Carboxy-2-oxohept-3-enedioate in the cytosol_0. 5-Carboxymethyl-2-hydroxymuconate (EC 5.3.3.10), encoded by kb|g.684.peg.3645 or kb|g.684.peg.4032.
- H+ + 5-Carboxy-2-oxohept-3-enedioate -> CO2 + 2-Hydroxyhepta-2,4-dienedioate in the cytosol_0. 5-Oxopent-3-ene-1,2,5-tricarboxylate carboxy-lyase (EC 4.1.1.68), encoded by kb|g.684.peg.3482.
- 2-Hydroxyhepta-2,4-dienedioate <-> 2-Oxohept-3-enedioate in the cytosol_0. rxn02885 (EC 5.3.2.M1, 5.3.3.-), encoded by kb|g.684.peg.3482.
- 2,4-Dihydroxyhept-2-enedioate <-> H2O + 2-Oxohept-3-enedioate in the cytosol_0. rxn02883 (EC 4.2.1.-), encoded by kb|g.684.peg.3160 or kb|g.684.peg.4483.
- H2O + 2-Hydroxyhepta-2,4-dienedioate -> 2,4-Dihydroxyhept-2-enedioate in the cytosol_0. Reaction Added from: gene association: original name:2,4-dihydroxyhept-2-enedioate hydro-lyase added from:Arthrobacter_aurescens_TC1_SEED_model (EC 4.2.1.-), no gene assigned.
- 2,4-Dihydroxyhept-2-enedioate <-> Pyruvate + 4-Oxobutanoate in the cytosol_0. rxn01203 (EC 4.1.2.-), encoded by kb|g.684.peg.4044 or kb|g.684.peg.3859.
- H2O [cytosol_0] + 3-Fumarylpyruvate [cytosol] <-> Pyruvate [cytosol_0] + H+ [cytosol_0] + Fumarate [cytosol_0]. Reaction Added from: gene association: original name:3-Fumarylpyruvate acylhydrolase added from:Arthrobacter_aurescens_TC1_SEED_model (EC 3.7.1.-, 3.7.1.20, 3.7.1.5), no gene assigned.
- S-Adenosyl-L-methionine [cytosol_0] + N-Methyltyramine [cytosol] -> S-Adenosyl-homocysteine [cytosol_0] + H+ [cytosol_0] + Hordenine [cytosol]. rxn02771 (EC 2.1.1.-), no gene assigned.
- NADH + O2 + H+ + 3-Hydroxyphenylacetate -> H2O + NAD + Homoprotocatechuate in the cytosol_0. 3-Hydroxyphenylacetate,NADH:oxygen oxidoreductase (3-hydroxylating) (EC 1.14.13.3, 1.14.14.9), encoded by kb|g.684.peg.4545.
- NADH + O2 + H+ + 4-Hydroxyphenylacetate <-> H2O + NAD + Homoprotocatechuate in the cytosol_0. 4-hydroxyphenylacetate,NADH:oxygen oxidoreductase (3-hydroxylating) (EC 1.14.13.3, 1.14.14.9), encoded by kb|g.684.peg.4545.
- H2O [cytosol_0] + O2 [cytosol_0] + Dopamine [cytosol] <-> NH3 [cytosol_0] + H2O2 [cytosol_0] + Protocatechuatealdehyde [cytosol]. Reaction Added from: gene association: original name:4-(2-Aminoethyl)-1,2-benzenediol:oxygen added from:Arthrobacter_aurescens_TC1_SEED_model (EC 1.4.3.21, 1.4.3.4, 1.4.3.6), no gene assigned.
- H+ + L-Tyrosine -> CO2 + Tyramine in the cytosol_0. L-Tyrosine carboxy-lyase (EC 4.1.1.25, 4.1.1.28), encoded by kb|g.684.peg.4518.
- H2O + O2 + Tyramine -> NH3 + H2O2 + 4-Hydroxyphenylacetaldehyde in the cytosol_0. Tyramine:oxygen oxidoreductase(deaminating)(flavin-containing) (EC 1.4.3.21, 1.4.3.4, 1.4.3.6), encoded by kb|g.684.peg.4718 or kb|g.684.peg.2316 or kb|g.684.peg.483 or kb|g.684.peg.4177 or kb|g.684.peg.4496.
- O2 [cytosol_0] + Gentisate [cytosol] <-> H+ [cytosol_0] + Maleylpyruvate [cytosol]. Reaction Added from: gene association: original name:Gentisate:oxygen 1,2-oxidoreductase (decyclizing) added from:Arthrobacter_aurescens_TC1_SEED_model (EC 1.13.11.4), no gene assigned.
- Maleylpyruvate <-> 3-Fumarylpyruvate in the cytosol. Reaction Added from: gene association: original name:3-Maleylpyruvate cis-trans-isomerase added from:Arthrobacter_aurescens_TC1_SEED_model (EC 5.2.1.2, 5.2.1.4), no gene assigned.
- ATP [cytosol_0] + CoA [cytosol_0] + H+ [cytosol_0] + 4-Hydroxyphenylacetate [cytosol_0] -> PPi [cytosol_0] + AMP [cytosol_0] + 4-Hydroxyphenylacetyl-CoA [cytosol]. Reaction Added from: gene association: original name:4-Hydroxyphenylacetate:CoA ligase (AMP-forming) added from:Arthrobacter_aurescens_TC1_SEED_model (EC 6.2.1.-), no gene assigned.
- Glycine [cytosol_0] + 4-Hydroxyphenylacetyl-CoA [cytosol] -> CoA [cytosol_0] + H+ [cytosol_0] + p-Hydroxyphenylacetylglycine [cytosol]. rxn03268 (EC 2.3.1.-), no gene assigned.
- NAD [cytosol_0] + 3,4-Dihydroxyphenylethyleneglycol [cytosol] <-> NADH [cytosol_0] + H+ [cytosol_0] + 3,4-Dihydroxymandelaldehyde [cytosol]. Reaction Added from: gene association: original name:3,4-Dihydroxyphenylethyleneglycol:NAD+ oxidoreductase added from:Arthrobacter_aurescens_TC1_SEED_model (EC 1.1.1.1), no gene assigned.

Genes: kb|g.684.peg.4696, kb|g.684.peg.3441, kb|g.684.peg.3160, kb|g.684.peg.4483, kb|g.684.peg.4545, kb|g.684.peg.4044, kb|g.684.peg.3859, kb|g.684.peg.4718, kb|g.684.peg.2316, kb|g.684.peg.483, kb|g.684.peg.4177, kb|g.684.peg.4496, kb|g.684.peg.3482, kb|g.684.peg.4518, kb|g.684.peg.3645, kb|g.684.peg.4032

Subsystem: Tyrosine metabolism